Listeria_grayi_DSM_20601 (opencobra/cobratoolbox): Nucleotide salvage pathway
Organism: Listeria grayi DSM 20601
4 reactions and 4 genes.

- Adenine + 5-Phospho-alpha-D-ribose 1-diphosphate -> AMP + Diphosphate in the cytosol. adenine phosphoribosyltransferase (EC 2.4.2.7, 2.4.2.8), encoded by 525367.9.peg.363.
- 5-Phospho-alpha-D-ribose 1-diphosphate + Guanine -> Diphosphate + GMP in the cytosol. guanine phosphoribosyltransferase (EC 2.4.2.22, 2.4.2.7, 2.4.2.8), encoded by 525367.9.peg.2127.
- Hypoxanthine + 5-Phospho-alpha-D-ribose 1-diphosphate -> Diphosphate + IMP in the cytosol. hypoxanthine phosphoribosyltransferase (Hypoxanthine) (EC 2.4.2.8), encoded by 525367.9.peg.2127.
- 5-Phospho-alpha-D-ribose 1-diphosphate + uracil -> Diphosphate + UMP in the cytosol. uracil phosphoribosyltransferase (EC 2.4.2.9), encoded by 525367.9.peg.1053 or (525367.9.peg.1053 and 525367.9.peg.2183).